# Metabolic pathways - Pseudonocardia sp. HH130629-09 (part 4 of 9)
KEGG pathway pseh01100
Organism: Pseudonocardia sp. HH130629-09 (Prokaryotes > Bacteria > Actinomycetota > Pseudonocardia)
Genes are placed on KEGG's reference pathway by orthology. The organism may not use every step.

Tetrahydrofolate biosynthesis, GTP => THF (module M00126, partly present)
(11) Dihydropteroate <=> Dihydrofolate. ATP + Dihydropteroate + L-Glutamate <=> ADP + Orthophosphate + Dihydrofolate (R02237, EC 6.3.2.12, 6.3.2.17). Catalysed by dihydrofolate synthase / folylpolyglutamate synthase: XF36_17175.
(12) Dihydrofolate <=> Tetrahydrofolate. Reaction R00936 or R00939. No gene is listed for this step.

Methionine biosynthesis, aspartate => homoserine => methionine (module M00017, partly present)
(1) L-Aspartate <=> 4-Phospho-L-aspartate. Reaction R00480 (XF36_23325), as in step 1 of module M00016.
(2) 4-Phospho-L-aspartate <=> L-Aspartate 4-semialdehyde. Reaction R02291 (XF36_23320), as in step 2 of module M00016.
(3) L-Aspartate 4-semialdehyde <=> L-Homoserine. Reaction R01773 (XF36_19490), as in step 3 of module M00018. Alternatively: Reaction R01775 (XF36_19490), as in step 3 of module M00018.
(4) L-Homoserine <=> O-Succinyl-L-homoserine. Succinyl-CoA + L-Homoserine <=> CoA + O-Succinyl-L-homoserine (R01777, EC 2.3.1.46). Catalysed by homoserine O-acetyltransferase/O-succinyltransferase: XF36_07420, XF36_16960.
(5) O-Succinyl-L-homoserine <=> L-Cystathionine. O-Succinyl-L-homoserine + L-Cysteine <=> L-Cystathionine + Succinate (R03260, EC 2.5.1.48). Catalysed by cystathionine gamma-synthase: XF36_20670.
(6) From the product of step 3: L-Homoserine <=> O-Phospho-L-homoserine. Reaction R01771 (XF36_19480), as in step 4 of module M00018.
(7) O-Phospho-L-homoserine <=> L-Cystathionine. Reaction R13363. No gene is listed for this step.
(8) L-Cystathionine <=> L-Homocysteine. Reaction R01286. No gene is listed for this step.
(9) L-Homocysteine <=> L-Methionine. 5-Methyltetrahydrofolate + L-Homocysteine <=> Tetrahydrofolate + L-Methionine (R00946, EC 2.1.1.13). Catalysed by 5-methyltetrahydrofolate--homocysteine methyltransferase: metH (XF36_10295). Alternatively: 5-Methyltetrahydropteroyltri-L-glutamate + L-Homocysteine <=> Tetrahydropteroyltri-L-glutamate + L-Methionine (R04405, EC 2.1.1.14). Catalysed by 5-methyltetrahydropteroyltriglutamate--homocysteine methyltransferase: XF36_04405, XF36_21615.

Heme biosynthesis, plants and bacteria, glutamate => heme (module M00121, partly present)
(1) L-Glutamate <=> L-Glutamyl-tRNA(Glu). tRNA(Glu) + L-Glutamate + ATP <=> L-Glutamyl-tRNA(Glu) + Diphosphate + AMP (R05578, EC 6.1.1.17). Catalysed by glutamyl-tRNA synthetase: XF36_18805.
(2) L-Glutamyl-tRNA(Glu) <=> (S)-4-Amino-5-oxopentanoate. Reaction R04109 (XF36_00480), as in step 1 of module M00926.
(3) (S)-4-Amino-5-oxopentanoate <=> 5-Aminolevulinate. Reaction R02272 (XF36_00505), as in step 2 of module M00926.
(4) 5-Aminolevulinate <=> Porphobilinogen. Reaction R00036 (XF36_00495), as in step 3 of module M00926.
(5) Porphobilinogen <=> Hydroxymethylbilane. Reaction R00084 (XF36_00485), as in step 4 of module M00926.
(6) Hydroxymethylbilane <=> Uroporphyrinogen III. Reaction R03165 (XF36_19990, XF36_00490), as in step 5 of module M00926.
(7) Uroporphyrinogen III <=> Coproporphyrinogen III. Reaction R03197 (XF36_15260), as in step 6 of module M00926.
(8) Coproporphyrinogen III <=> Protoporphyrinogen IX. Reaction R03220 or R06895. No gene is listed for this step.
(9) Protoporphyrinogen IX <=> Protoporphyrin. Protoporphyrinogen IX + 3 Oxygen <=> Protoporphyrin + 3 Hydrogen peroxide (R03222, EC 1.3.3.4). Catalysed by protoporphyrinogen/coproporphyrinogen III oxidase: XF36_15255.
(10) Protoporphyrin <=> Heme. Protoporphyrin + Fe2+ <=> Heme + 2 H+ (R00310, EC 4.98.1.1). Catalysed by protoporphyrin/coproporphyrin ferrochelatase: XF36_09275.

Phenylacetate degradation, phenylaxetate => acetyl-CoA/succinyl-CoA (module M00878, partly present)
(1) Phenylacetic acid <=> Phenylacetyl-CoA. ATP + Phenylacetic acid + CoA <=> AMP + Diphosphate + Phenylacetyl-CoA (R02539, EC 6.2.1.30). Catalysed by phenylacetate-CoA ligase: XF36_05670, XF36_18065.
(2) Phenylacetyl-CoA <=> 2-(1,2-Epoxy-1,2-dihydrophenyl)acetyl-CoA. Phenylacetyl-CoA + Oxygen + NADPH + H+ <=> 2-(1,2-Epoxy-1,2-dihydrophenyl)acetyl-CoA + H2O + NADP+ (R09838, EC 1.14.13.149). Catalysed by ring-1,2-phenylacetyl-CoA epoxidase subunit PaaA: XF36_05640; ring-1,2-phenylacetyl-CoA epoxidase subunit PaaB: XF36_05635; ring-1,2-phenylacetyl-CoA epoxidase subunit PaaC: XF36_05630; ring-1,2-phenylacetyl-CoA epoxidase subunit PaaD: XF36_05625; ring-1,2-phenylacetyl-CoA epoxidase subunit PaaE: XF36_05620.
(3) 2-(1,2-Epoxy-1,2-dihydrophenyl)acetyl-CoA <=> 2-Oxepin-2(3H)-ylideneacetyl-CoA (R09837, EC 5.3.3.18). Catalysed by 2-(1,2-epoxy-1,2-dihydrophenyl)acetyl-CoA isomerase: XF36_03380, XF36_05660, XF36_10665.
(4) 2-Oxepin-2(3H)-ylideneacetyl-CoA <=> 3-Oxo-5,6-dehydrosuberyl-CoA semialdehyde. 2-Oxepin-2(3H)-ylideneacetyl-CoA + H2O <=> 3-Oxo-5,6-dehydrosuberyl-CoA semialdehyde (R09836, EC 3.3.2.12). Catalysed by oxepin-CoA hydrolase / 3-oxo-5,6-dehydrosuberyl-CoA semialdehyde dehydrogenase: XF36_05665.
(5) 3-Oxo-5,6-dehydrosuberyl-CoA semialdehyde <=> 3-Oxo-5,6-dehydrosuberyl-CoA. 3-Oxo-5,6-dehydrosuberyl-CoA semialdehyde + NADP+ + H2O <=> 3-Oxo-5,6-dehydrosuberyl-CoA + NADPH + H+ (R09820, EC 1.2.1.91). Catalysed by oxepin-CoA hydrolase / 3-oxo-5,6-dehydrosuberyl-CoA semialdehyde dehydrogenase: XF36_05665.
(6) 3-Oxo-5,6-dehydrosuberyl-CoA <=> 5-Carboxy-2-pentenoyl-CoA. 3-Oxo-5,6-dehydrosuberyl-CoA + CoA <=> 5-Carboxy-2-pentenoyl-CoA + Acetyl-CoA (R09839, EC 2.3.1.223). Catalysed by 2-(1,2-epoxy-1,2-dihydrophenyl)acetyl-CoA isomerase: XF36_03380, XF36_05660, XF36_10665.
(7) 5-Carboxy-2-pentenoyl-CoA <=> (3S)-3-Hydroxyadipyl-CoA. 5-Carboxy-2-pentenoyl-CoA + H2O <=> (3S)-3-Hydroxyadipyl-CoA (R06942, EC 4.2.1.17). Catalysed by enoyl-CoA hydratase: XF36_00740, XF36_04540, XF36_19155; 3-hydroxyacyl-CoA dehydrogenase / enoyl-CoA hydratase / 3-hydroxybutyryl-CoA epimerase: XF36_22005.
(8) (3S)-3-Hydroxyadipyl-CoA <=> 3-Oxoadipyl-CoA. (3S)-3-Hydroxyadipyl-CoA + NAD+ <=> 3-Oxoadipyl-CoA + NADH + H+ (R06941, EC 1.1.1.157, 1.1.1.35). Catalysed by 3-hydroxybutyryl-CoA dehydrogenase: XF36_03240, XF36_04500, XF36_19310, XF36_21835; 3-hydroxyacyl-CoA dehydrogenase / enoyl-CoA hydratase / 3-hydroxybutyryl-CoA epimerase: XF36_22005.
(9) 3-Oxoadipyl-CoA <=> Succinyl-CoA. Succinyl-CoA + Acetyl-CoA <=> CoA + 3-Oxoadipyl-CoA (R00829, EC 2.3.1.16). Catalysed by acetyl-CoA acyltransferase: XF36_03875, XF36_12265, XF36_18330.

Riboflavin biosynthesis, plants and bacteria, GTP => riboflavin/FMN/FAD (module M00125, partly present)
(1) GTP <=> 2,5-Diamino-6-(5-phospho-D-ribosylamino)pyrimidin-4(3H)-one. GTP + 4 H2O <=> Formate + 2,5-Diamino-6-(5-phospho-D-ribosylamino)pyrimidin-4(3H)-one + 2 Orthophosphate (R00425, EC 3.5.4.25). Catalysed by GTP cyclohydrolase II: XF36_21405; 3,4-dihydroxy 2-butanone 4-phosphate synthase / GTP cyclohydrolase II: XF36_21405, XF36_11280.
(2) 2,5-Diamino-6-(5-phospho-D-ribosylamino)pyrimidin-4(3H)-one <=> 5-Amino-6-(5'-phosphoribosylamino)uracil. 2,5-Diamino-6-(5-phospho-D-ribosylamino)pyrimidin-4(3H)-one + H2O <=> 5-Amino-6-(5'-phosphoribosylamino)uracil + Ammonia (R03459, EC 3.5.4.26). Catalysed by diaminohydroxyphosphoribosylaminopyrimidine deaminase / 5-amino-6-(5-phosphoribosylamino)uracil reductase: XF36_11290.
(3) 5-Amino-6-(5'-phosphoribosylamino)uracil <=> 5-Amino-6-(5'-phospho-D-ribitylamino)uracil. 5-Amino-6-(5'-phospho-D-ribitylamino)uracil + NADP+ <=> 5-Amino-6-(5'-phosphoribosylamino)uracil + NADPH + H+ (R03458, EC 1.1.1.193). Catalysed by diaminohydroxyphosphoribosylaminopyrimidine deaminase / 5-amino-6-(5-phosphoribosylamino)uracil reductase: XF36_11290.
(4) 5-Amino-6-(5'-phospho-D-ribitylamino)uracil <=> 5-Amino-6-(1-D-ribitylamino)uracil. Reaction R07280. No gene is listed for this step.
(5) New starting compound: D-Ribulose 5-phosphate <=> L-3,4-Dihydroxybutan-2-one 4-phosphate. D-Ribulose 5-phosphate <=> L-3,4-Dihydroxybutan-2-one 4-phosphate + Formate (R07281, EC 4.1.99.12). Catalysed by 3,4-dihydroxy 2-butanone 4-phosphate synthase / GTP cyclohydrolase II: XF36_21405, XF36_11280.
(6) 5-Amino-6-(1-D-ribitylamino)uracil + L-3,4-Dihydroxybutan-2-one 4-phosphate <=> 6,7-Dimethyl-8-(D-ribityl)lumazine. 5-Amino-6-(1-D-ribitylamino)uracil + L-3,4-Dihydroxybutan-2-one 4-phosphate <=> 6,7-Dimethyl-8-(D-ribityl)lumazine + 2 H2O + Orthophosphate (R04457, EC 2.5.1.78). Catalysed by 6,7-dimethyl-8-ribityllumazine synthase: XF36_11275.
(7) 6,7-Dimethyl-8-(D-ribityl)lumazine <=> Riboflavin. 2 6,7-Dimethyl-8-(D-ribityl)lumazine <=> Riboflavin + 5-Amino-6-(1-D-ribitylamino)uracil (R00066, EC 2.5.1.9). Catalysed by riboflavin synthase: XF36_11285.
(8) Riboflavin <=> FMN. ATP + Riboflavin <=> ADP + FMN (R00549, EC 2.7.1.26). Catalysed by riboflavin kinase / FMN adenylyltransferase: XF36_07560.
(9) FMN <=> FAD. ATP + FMN <=> Diphosphate + FAD (R00161, EC 2.7.7.2). Catalysed by riboflavin kinase / FMN adenylyltransferase: XF36_07560.

Menaquinone biosynthesis, chorismate (+ polyprenyl-PP) => menaquinol (module M00116, partly present)
(1) Chorismate <=> Isochorismate (R01717, EC 5.4.4.2). Catalysed by menaquinone-specific isochorismate synthase: XF36_00615.
(2) Isochorismate <=> 2-Succinyl-5-enolpyruvyl-6-hydroxy-3-cyclohexene-1-carboxylate. Isochorismate + 2-Oxoglutarate <=> 2-Succinyl-5-enolpyruvyl-6-hydroxy-3-cyclohexene-1-carboxylate + CO2 (R08165, EC 2.2.1.9). Catalysed by 2-succinyl-5-enolpyruvyl-6-hydroxy-3-cyclohexene-1-carboxylate synthase: XF36_00610.
(3) 2-Succinyl-5-enolpyruvyl-6-hydroxy-3-cyclohexene-1-carboxylate <=> (1R,6R)-6-Hydroxy-2-succinylcyclohexa-2,4-diene-1-carboxylate. Reaction R08166. No gene is listed for this step.
(4) (1R,6R)-6-Hydroxy-2-succinylcyclohexa-2,4-diene-1-carboxylate <=> 2-Succinylbenzoate. 2-Succinylbenzoate + H2O <=> (1R,6R)-6-Hydroxy-2-succinylcyclohexa-2,4-diene-1-carboxylate (R04031, EC 4.2.1.113). Catalysed by o-succinylbenzoate synthase: XF36_04725.
(5) 2-Succinylbenzoate <=> 2-Succinylbenzoyl-CoA. ATP + 2-Succinylbenzoate + CoA <=> AMP + Diphosphate + 2-Succinylbenzoyl-CoA (R04030, EC 6.2.1.26). Catalysed by o-succinylbenzoate---CoA ligase: XF36_00565.
(6) 2-Succinylbenzoyl-CoA <=> 1,4-Dihydroxy-2-naphthoyl-CoA. 2-Succinylbenzoyl-CoA <=> 1,4-Dihydroxy-2-naphthoyl-CoA + H2O (R07263, EC 4.1.3.36). Catalysed by naphthoate synthase: XF36_00570.
(7) 1,4-Dihydroxy-2-naphthoyl-CoA <=> 1,4-Dihydroxy-2-naphthoate. Reaction R07262. No gene is listed for this step.
(8) 1,4-Dihydroxy-2-naphthoate + all-trans-Polyprenyl diphosphate <=> Demethylmenaquinol. all-trans-Polyprenyl diphosphate + 1,4-Dihydroxy-2-naphthoate <=> Demethylmenaquinol + Diphosphate + CO2 (R10757, EC 2.5.1.74). Catalysed by 1,4-dihydroxy-2-naphthoate polyprenyltransferase: XF36_00555.
(9) Demethylmenaquinol <=> Menaquinol. Demethylmenaquinol + S-Adenosyl-L-methionine <=> Menaquinol + S-Adenosyl-L-homocysteine (R09736, EC 2.1.1.163). Catalysed by demethylmenaquinone methyltransferase / 2-methoxy-6-polyprenyl-1,4-benzoquinol methylase: XF36_00640.

Cobalamin biosynthesis, cobyrinate a,c-diamide => cobalamin (module M00122, partly present)
(1) Cob(II)yrinate a,c diamide <=> Adenosyl cobyrinate a,c diamide. 2 ATP + 2 Cob(II)yrinate a,c diamide + [Reduced NADPH---hemoprotein reductase] <=> 2 Triphosphate + 2 Adenosyl cobyrinate a,c diamide + [Oxidized NADPH---hemoprotein reductase] (R12184, EC 2.5.1.17). Catalysed by cob(I)alamin adenosyltransferase: XF36_19390; cob(I)alamin adenosyltransferase: XF36_07880.
(2) Adenosyl cobyrinate a,c diamide <=> Adenosyl cobyrinate hexaamide. Adenosyl cobyrinate a,c diamide + 4 L-Glutamine + 4 ATP + 4 H2O <=> Adenosyl cobyrinate hexaamide + 4 L-Glutamate + 4 Orthophosphate + 4 ADP (R05225, EC 6.3.5.10). Catalysed by adenosylcobyric acid synthase: XF36_07870.
(3) Adenosyl cobyrinate hexaamide <=> Adenosyl cobinamide. ATP + Adenosyl cobyrinate hexaamide + (R)-1-Aminopropan-2-ol <=> ADP + Orthophosphate + Adenosyl cobinamide (R07302, EC 6.3.1.10). Catalysed by adenosylcobinamide-phosphate synthase: XF36_07860.
(4) Adenosyl cobinamide <=> Adenosyl cobinamide phosphate. Reaction R05221 or R06558. No gene is listed for this step.
  Alternative to steps 3-4: Adenosyl cobyrinate hexaamide <=> Adenosyl cobinamide phosphate. Adenosyl cobyrinate hexaamide + D-1-Aminopropan-2-ol O-phosphate + ATP <=> Adenosyl cobinamide phosphate + ADP + Orthophosphate (R06529, EC 6.3.1.10). Catalysed by adenosylcobinamide-phosphate synthase: XF36_07860.
(5) Adenosyl cobinamide phosphate <=> Adenosine-GDP-cobinamide. Reaction R05222. No gene is listed for this step.
(6) New starting compound: Dimethylbenzimidazole <=> N1-(5-Phospho-alpha-D-ribosyl)-5,6-dimethylbenzimidazole. Nicotinate D-ribonucleotide + Dimethylbenzimidazole <=> Nicotinate + N1-(5-Phospho-alpha-D-ribosyl)-5,6-dimethylbenzimidazole + H+ (R04148, EC 2.4.2.21). Catalysed by nicotinate-nucleotide--dimethylbenzimidazole phosphoribosyltransferase: XF36_08825, XF36_09755.
(7) N1-(5-Phospho-alpha-D-ribosyl)-5,6-dimethylbenzimidazole <=> alpha-Ribazole. N1-(5-Phospho-alpha-D-ribosyl)-5,6-dimethylbenzimidazole + H2O <=> alpha-Ribazole + Orthophosphate (R04594, EC 3.1.3.73). Catalysed by ribonuclease H / adenosylcobalamin/alpha-ribazole phosphatase: XF36_15055.
(8) Adenosine-GDP-cobinamide + alpha-Ribazole <=> Cobamide coenzyme. Cobamide coenzyme + GMP <=> Adenosine-GDP-cobinamide + alpha-Ribazole (R05223, EC 2.7.8.26). Catalysed by adenosylcobinamide-GDP ribazoletransferase: XF36_08820.

Photorespiration (module M00532, partly present)
(1) D-Ribulose 1,5-bisphosphate <=> 2-Phosphoglycolate + 3-Phospho-D-glycerate. Reaction R03140. No gene is listed for this step.
(2) 2-Phosphoglycolate <=> Glycolate. 2-Phosphoglycolate + H2O <=> Glycolate + Orthophosphate (R01334, EC 3.1.3.18). Catalysed by phosphoglycolate phosphatase: XF36_09415, XF36_14955.
(3) Glycolate + Oxygen <=> Glyoxylate + Hydrogen peroxide (R00475, EC 1.1.3.15). Catalysed by glycolate dehydrogenase FAD-linked subunit: XF36_04740, XF36_06795; glycolate dehydrogenase FAD-binding subunit: XF36_06790; glycolate dehydrogenase iron-sulfur subunit: XF36_06785.
(4) Hydrogen peroxide => Oxygen. 2 Hydrogen peroxide <=> Oxygen + 2 H2O (R00009, EC 1.11.1.6). Catalysed by catalase: XF36_23305.
(5) From the product of step 3: Glyoxylate + L-Glutamate <=> 2-Oxoglutarate + Glycine. Glycine + 2-Oxoglutarate <=> Glyoxylate + L-Glutamate (R00372, EC 2.6.1.44, 2.6.1.-). Catalysed by alanine-glyoxylate transaminase / serine-glyoxylate transaminase / serine-pyruvate transaminase: XF36_07780; 2-aminoadipate transaminase: XF36_25430.
  Alternative to step 5: Glyoxylate <=> Glycine. L-Alanine + Glyoxylate <=> Pyruvate + Glycine (R00369, EC 2.6.1.44, 2.6.1.-). Catalysed by alanine-glyoxylate transaminase / serine-glyoxylate transaminase / serine-pyruvate transaminase: XF36_07780; 2-aminoadipate transaminase: XF36_25430.
(6) Glycine <=> L-Serine. 5,10-Methylenetetrahydrofolate + Glycine + H2O <=> Tetrahydrofolate + L-Serine (R00945, EC 2.1.2.1). Catalysed by glycine hydroxymethyltransferase: XF36_19450, glyA (XF36_26650).
(7) L-Serine + Glyoxylate <=> Hydroxypyruvate + Glycine (R00588, EC 2.6.1.45). Catalysed by alanine-glyoxylate transaminase / serine-glyoxylate transaminase / serine-pyruvate transaminase: XF36_07780.
(8) Hydroxypyruvate <=> D-Glycerate. Reaction R01388 or R01392. No gene is listed for this step.
(9) D-Glycerate <=> 3-Phospho-D-glycerate. Reaction R01514. No gene is listed for this step.
(10) From the product of step 7: Glycine <=> Ammonia. Reaction R01221 (XF36_10725, XF36_08770, XF36_10375, XF36_08800, XF36_10695), as in step 4 of module M00621.

Shikimate pathway, phosphoenolpyruvate + erythrose-4P => chorismate (module M00022, partly present)
(1) Phosphoenolpyruvate + D-Erythrose 4-phosphate <=> 2-Dehydro-3-deoxy-D-arabino-heptonate 7-phosphate. Phosphoenolpyruvate + D-Erythrose 4-phosphate + H2O <=> 2-Dehydro-3-deoxy-D-arabino-heptonate 7-phosphate + Orthophosphate (R01826, EC 2.5.1.54). Catalysed by 3-deoxy-7-phosphoheptulonate synthase: XF36_08095, XF36_20435.
(2) 2-Dehydro-3-deoxy-D-arabino-heptonate 7-phosphate <=> 3-Dehydroquinate. 2-Dehydro-3-deoxy-D-arabino-heptonate 7-phosphate <=> 3-Dehydroquinate + Orthophosphate (R03083, EC 4.2.3.4). Catalysed by 3-dehydroquinate synthase: XF36_11525.
(3) 3-Dehydroquinate <=> 3-Dehydroshikimate. 3-Dehydroquinate <=> 3-Dehydroshikimate + H2O (R03084, EC 4.2.1.10). Catalysed by 3-dehydroquinate dehydratase II: XF36_25860.
(4) 3-Dehydroshikimate <=> Shikimate. Reaction R02413. No gene is listed for this step.
(5) Shikimate <=> Shikimate 3-phosphate. ATP + Shikimate <=> ADP + Shikimate 3-phosphate (R02412, EC 2.7.1.71). Catalysed by shikimate kinase: XF36_11530.
(6) Shikimate 3-phosphate <=> 5-O-(1-Carboxyvinyl)-3-phosphoshikimate. Phosphoenolpyruvate + Shikimate 3-phosphate <=> Orthophosphate + 5-O-(1-Carboxyvinyl)-3-phosphoshikimate (R03460, EC 2.5.1.19). Catalysed by 3-phosphoshikimate 1-carboxyvinyltransferase: XF36_02295.
(7) 5-O-(1-Carboxyvinyl)-3-phosphoshikimate <=> Chorismate. 5-O-(1-Carboxyvinyl)-3-phosphoshikimate <=> Chorismate + Orthophosphate (R01714, EC 4.2.3.5). Catalysed by chorismate synthase: XF36_11535.

Tryptophan biosynthesis, chorismate => tryptophan (module M00023, partly present)
(1) Chorismate <=> Anthranilate. Chorismate + Ammonia <=> Anthranilate + Pyruvate + H2O (R00985, EC 4.1.3.27). Catalysed by anthranilate synthase component I: XF36_15430. Alternatively: Chorismate + L-Glutamine <=> Anthranilate + Pyruvate + L-Glutamate (R00986, EC 4.1.3.27). Catalysed by anthranilate synthase component I: XF36_15430.
(2) Anthranilate <=> N-(5-Phospho-D-ribosyl)anthranilate. N-(5-Phospho-D-ribosyl)anthranilate + Diphosphate <=> Anthranilate + 5-Phospho-alpha-D-ribose 1-diphosphate (R01073, EC 2.4.2.18). Catalysed by anthranilate phosphoribosyltransferase: XF36_07995.
(3) N-(5-Phospho-D-ribosyl)anthranilate <=> 1-(2-Carboxyphenylamino)-1-deoxy-D-ribulose 5-phosphate (R03509, EC 5.3.1.24). Catalysed by phosphoribosylanthranilate isomerase: XF36_05590; phosphoribosyl isomerase A: XF36_15460.
(4) 1-(2-Carboxyphenylamino)-1-deoxy-D-ribulose 5-phosphate <=> Indoleglycerol phosphate. 1-(2-Carboxyphenylamino)-1-deoxy-D-ribulose 5-phosphate <=> Indoleglycerol phosphate + CO2 + H2O (R03508, EC 4.1.1.48). Catalysed by indole-3-glycerol phosphate synthase: XF36_15420.
(5) Indoleglycerol phosphate <=> L-Tryptophan. L-Serine + Indoleglycerol phosphate <=> L-Tryptophan + D-Glyceraldehyde 3-phosphate + H2O (R02722, EC 4.2.1.20). Catalysed by tryptophan synthase alpha chain: XF36_23820; tryptophan synthase beta chain: XF36_23825; tryptophan synthase beta chain: XF36_11210.

De novo pyrimidine biosynthesis, glutamine (+ PRPP) => UMP (module M00051, partly present)
(1) L-Glutamine <=> Carbamoyl phosphate. 2 ATP + L-Glutamine + HCO3- + H2O <=> 2 ADP + Orthophosphate + L-Glutamate + Carbamoyl phosphate (R00575, EC 6.3.5.5). Catalysed by carbamoyl-phosphate synthase large subunit: carB (XF36_11355).
(2) Carbamoyl phosphate <=> N-Carbamoyl-L-aspartate. Carbamoyl phosphate + L-Aspartate <=> Orthophosphate + N-Carbamoyl-L-aspartate (R01397, EC 2.1.3.2). Catalysed by aspartate carbamoyltransferase catalytic subunit: XF36_11370.
(3) N-Carbamoyl-L-aspartate <=> (S)-Dihydroorotate. (S)-Dihydroorotate + H2O <=> N-Carbamoyl-L-aspartate (R01993, EC 3.5.2.3). Catalysed by dihydroorotase: pyrC (XF36_11365).
(4) (S)-Dihydroorotate <=> Orotate. (S)-Dihydroorotate + Quinone <=> Orotate + Hydroquinone (R01868, EC 1.3.5.2). Catalysed by dihydroorotate dehydrogenase: XF36_22545.
(5) Orotate + 5-Phospho-alpha-D-ribose 1-diphosphate <=> Orotidine 5'-phosphate. Orotidine 5'-phosphate + Diphosphate <=> Orotate + 5-Phospho-alpha-D-ribose 1-diphosphate (R01870, EC 2.4.2.10). Catalysed by orotate phosphoribosyltransferase: XF36_27105.
(6) Orotidine 5'-phosphate <=> UMP. Orotidine 5'-phosphate <=> UMP + CO2 (R00965, EC 4.1.1.23). Catalysed by orotidine-5'-phosphate decarboxylase: XF36_11350.

Thiamine biosynthesis, prokaryotes, AIR (+ DXP/glycine) => TMP/TPP (module M00895, partly present)
(1) Sulfur-carrier protein <=> Adenylyl-[sulfur-carrier protein]. Reaction R07459. No gene is listed for this step.
(2) Adenylyl-[sulfur-carrier protein] <=> Thiocarboxy-[sulfur-carrier protein]. Reaction R07461. No gene is listed for this step.
(3) New starting compound: Glycine <=> Iminoglycine. Glycine + Oxygen <=> Iminoglycine + Hydrogen peroxide (R07463, EC 1.4.3.19). Catalysed by glycine oxidase: XF36_27815.
(4) 1-Deoxy-D-xylulose 5-phosphate + Iminoglycine + Thiocarboxy-[sulfur-carrier protein] <=> 2-[(2R,5Z)-2-Carboxy-4-methylthiazol-5(2H)-ylidene]ethyl phosphate. 1-Deoxy-D-xylulose 5-phosphate + Iminoglycine + Thiocarboxy-[sulfur-carrier protein] <=> 2-[(2R,5Z)-2-Carboxy-4-methylthiazol-5(2H)-ylidene]ethyl phosphate + Sulfur-carrier protein + 2 H2O (R10247, EC 2.8.1.10). Catalysed by thiazole synthase: thiG (XF36_27825).
(5) 2-[(2R,5Z)-2-Carboxy-4-methylthiazol-5(2H)-ylidene]ethyl phosphate <=> 2-(2-Carboxy-4-methylthiazol-5-yl)ethyl phosphate. Reaction R09977. No gene is listed for this step.
(6) New starting compound: Aminoimidazole ribotide <=> 4-Amino-2-methyl-5-(phosphooxymethyl)pyrimidine. Aminoimidazole ribotide + S-Adenosyl-L-methionine <=> 4-Amino-2-methyl-5-(phosphooxymethyl)pyrimidine + 5'-Deoxyadenosine + L-Methionine + Formate + CO (R03472, EC 4.1.99.17). Catalysed by phosphomethylpyrimidine synthase: XF36_28030.
(7) 4-Amino-2-methyl-5-(phosphooxymethyl)pyrimidine <=> 4-Amino-5-hydroxymethyl-2-methylpyrimidine diphosphate. ATP + 4-Amino-2-methyl-5-(phosphooxymethyl)pyrimidine <=> ADP + 4-Amino-5-hydroxymethyl-2-methylpyrimidine diphosphate (R04509, EC 2.7.4.7). Catalysed by hydroxymethylpyrimidine/phosphomethylpyrimidine kinase: XF36_28035.
(8) 4-Amino-5-hydroxymethyl-2-methylpyrimidine diphosphate + 2-(2-Carboxy-4-methylthiazol-5-yl)ethyl phosphate <=> Thiamin monophosphate. 4-Amino-5-hydroxymethyl-2-methylpyrimidine diphosphate + 2-(2-Carboxy-4-methylthiazol-5-yl)ethyl phosphate <=> Thiamin monophosphate + Diphosphate + CO2 (R10712, EC 2.5.1.3). Catalysed by thiamine-phosphate pyrophosphorylase: XF36_27810.
(9) Thiamin monophosphate <=> Thiamin diphosphate. ATP + Thiamin monophosphate <=> ADP + Thiamin diphosphate (R00617, EC 2.7.4.16). Catalysed by thiamine-monophosphate kinase: XF36_06760.

Purine degradation, xanthine => urea (module M00546, partly present)
(1) Xanthine <=> Urate. Reaction R02103 (XF36_05525, XF36_05520, XF36_05515), as in step 7 of module M00958.
(2) Urate <=> 5-Hydroxyisourate. Urate + Oxygen + H2O <=> 5-Hydroxyisourate + Hydrogen peroxide (R02106, EC 1.7.3.3). Catalysed by urate oxidase: XF36_13125.
(3) 5-Hydroxyisourate <=> 5-Hydroxy-2-oxo-4-ureido-2,5-dihydro-1H-imidazole-5-carboxylate. 5-Hydroxyisourate + H2O <=> 5-Hydroxy-2-oxo-4-ureido-2,5-dihydro-1H-imidazole-5-carboxylate (R06601, EC 3.5.2.17). Catalysed by 5-hydroxyisourate hydrolase: XF36_13120.
(4) 5-Hydroxy-2-oxo-4-ureido-2,5-dihydro-1H-imidazole-5-carboxylate <=> (S)-Allantoin. 5-Hydroxy-2-oxo-4-ureido-2,5-dihydro-1H-imidazole-5-carboxylate <=> (S)-Allantoin + CO2 (R06604, EC 4.1.1.97). Catalysed by 2-oxo-4-hydroxy-4-carboxy-5-ureidoimidazoline decarboxylase: XF36_13115.
(5) (S)-Allantoin <=> Allantoate. Reaction R02425. No gene is listed for this step.
(6) Allantoate <=> Urea. Allantoate + H2O <=> (S)-Ureidoglycolate + Urea (R02422, EC 3.5.3.4). Catalysed by allantoicase: XF36_13185.

Trehalose biosynthesis, D-glucose-1P => trehalose (module M00565, partly present)
(1) D-Glucose 1-phosphate <=> ADP-glucose. Reaction R00948 (XF36_20275), as in step 3 of module M00854.
(2) ADP-glucose <=> Amylose. Reaction R02421. No gene is listed for this step.
(3) Amylose <=> Starch. Reaction R02110 (XF36_19235, XF36_19095), as in step 5 of module M00854.
(4) Starch <=> Maltodextrin. Starch + n H2O <=> (n+1) Maltodextrin (R11261, EC 3.2.1.68). Catalysed by isoamylase: XF36_15320, XF36_19180.
(5) Maltodextrin <=> 1-alpha-D-[(1->4)-alpha-D-Glucosyl](n-1)-alpha-D-glucopyranoside (R01824, EC 5.4.99.15). Catalysed by (1->4)-alpha-D-glucan 1-alpha-D-glucosylmutase: XF36_15325.
(6) 1-alpha-D-[(1->4)-alpha-D-Glucosyl](n-1)-alpha-D-glucopyranoside <=> alpha,alpha-Trehalose. 1-alpha-D-[(1->4)-alpha-D-Glucosyl](n-1)-alpha-D-glucopyranoside + H2O <=> alpha,alpha-Trehalose + Maltodextrin (R11256, EC 3.2.1.141). Catalysed by maltooligosyltrehalose trehalohydrolase: XF36_15335.

NAD biosynthesis, tryptophan => quinolinate => NAD (module M00912, partly present)
(1) L-Tryptophan <=> L-Formylkynurenine. L-Tryptophan + Oxygen <=> L-Formylkynurenine (R00678, EC 1.13.11.11). Catalysed by tryptophan 2,3-dioxygenase: XF36_18090.
(2) L-Formylkynurenine <=> L-Kynurenine. Reaction R01959. No gene is listed for this step.
(3) L-Kynurenine <=> 3-Hydroxy-L-kynurenine. Reaction R01960. No gene is listed for this step.
(4) 3-Hydroxy-L-kynurenine <=> 3-Hydroxyanthranilate. 3-Hydroxy-L-kynurenine + H2O <=> 3-Hydroxyanthranilate + L-Alanine (R02668, EC 3.7.1.3). Catalysed by kynureninase: XF36_18095.
(5) 3-Hydroxyanthranilate <=> 2-Amino-3-carboxymuconate semialdehyde. Reaction R02665. No gene is listed for this step.
(6) 2-Amino-3-carboxymuconate semialdehyde <=> Quinolinate. Quinolinate + H2O <=> 2-Amino-3-carboxymuconate semialdehyde (R04293). Non-enzymatic.
(7) Quinolinate <=> Nicotinate D-ribonucleotide. Reaction R03348 (XF36_15540), as in step 3 of module M00115.
(8) Nicotinate D-ribonucleotide <=> Deamino-NAD+. Reaction R03005 (XF36_16990), as in step 4 of module M00115.
(9) Deamino-NAD+ <=> NAD+. Reaction R00257 (nadE), as in step 5 of module M00115.

Glucuronate degradation, glucuronate => pyruvate + glyceraldehyde-3P (module M00061, partly present)
(1) D-Glucuronate <=> D-Fructuronate. Reaction R01482. No gene is listed for this step.
(2) D-Fructuronate <=> D-Mannonate. D-Mannonate + NAD+ <=> D-Fructuronate + NADH + H+ (R02454, EC 1.1.1.57). Catalysed by fructuronate reductase: XF36_12750.
(3) D-Mannonate <=> 2-Dehydro-3-deoxy-D-gluconate. D-Mannonate <=> 2-Dehydro-3-deoxy-D-gluconate + H2O (R05606, EC 4.2.1.8). Catalysed by mannonate dehydratase: XF36_12755.
(4) 2-Dehydro-3-deoxy-D-gluconate <=> 2-Dehydro-3-deoxy-6-phospho-D-gluconate. ATP + 2-Dehydro-3-deoxy-D-gluconate <=> ADP + 2-Dehydro-3-deoxy-6-phospho-D-gluconate (R01541, EC 2.7.1.45). Catalysed by 2-dehydro-3-deoxygluconokinase: XF36_21005.
(5) 2-Dehydro-3-deoxy-6-phospho-D-gluconate <=> Pyruvate + D-Glyceraldehyde 3-phosphate. Reaction R05605 (XF36_09795), as in step 4 of module M00008.

Tyrosine degradation, tyrosine => homogentisate (module M00044, partly present)
(1) L-Tyrosine <=> 3-(4-Hydroxyphenyl)pyruvate. L-Tyrosine + 2-Oxoglutarate <=> 3-(4-Hydroxyphenyl)pyruvate + L-Glutamate (R00734, EC 2.6.1.9). Catalysed by histidinol-phosphate aminotransferase: XF36_15070, XF36_15520, XF36_18885, XF36_24200.
(2) 3-(4-Hydroxyphenyl)pyruvate <=> Homogentisate. 3-(4-Hydroxyphenyl)pyruvate + Oxygen <=> Homogentisate + CO2 (R02521, EC 1.13.11.27). Catalysed by 4-hydroxyphenylpyruvate dioxygenase: XF36_27660.
(3) Homogentisate <=> 4-Maleylacetoacetate. Homogentisate + Oxygen <=> 4-Maleylacetoacetate (R02519, EC 1.13.11.5). Catalysed by homogentisate 1,2-dioxygenase: XF36_15965, XF36_28950.
(4) 4-Maleylacetoacetate <=> 4-Fumarylacetoacetate. Reaction R03181. No gene is listed for this step.
(5) 4-Fumarylacetoacetate <=> Acetoacetate + Fumarate. Acetoacetate + Fumarate <=> 4-Fumarylacetoacetate + H2O (R01364, EC 3.7.1.2). Catalysed by fumarylacetoacetase: XF36_22025, XF36_28960.

Assimilatory sulfate reduction, sulfate => H2S (module M00176, partly present)
(1) Sulfate <=> Adenylyl sulfate. ATP + Sulfate <=> Diphosphate + Adenylyl sulfate (R00529, EC 2.7.7.4). Catalysed by sulfate adenylyltransferase subunit 1: XF36_16765; sulfate adenylyltransferase subunit 2: XF36_16760.
(2) Adenylyl sulfate <=> 3'-Phosphoadenylyl sulfate. Reaction R00509. No gene is listed for this step.
(3) 3'-Phosphoadenylyl sulfate <=> Sulfite. Thioredoxin + 3'-Phosphoadenylyl sulfate <=> Thioredoxin disulfide + Sulfite + Adenosine 3',5'-bisphosphate (R02021, EC 1.8.4.8). Catalysed by phosphoadenosine phosphosulfate reductase: XF36_16755.
(4) Sulfite <=> Hydrogen sulfide. Hydrogen sulfide + 3 NADP+ + 3 H2O <=> Sulfite + 3 NADPH + 3 H+ (R00858, EC 1.8.1.2). Catalysed by sulfite reductase (NADPH) flavoprotein alpha-component: XF36_03165. Alternatively: Hydrogen sulfide + 6 Oxidized ferredoxin + 3 H2O <=> Sulfite + 6 Reduced ferredoxin + 6 H+ (R00859, EC 1.8.7.1). Catalysed by sulfite reductase (ferredoxin): XF36_16745.

Nicotinate degradation, nicotinate => fumarate (module M00622, partly present)
(1) Nicotinate <=> 6-Hydroxynicotinate. Reaction R09473. No gene is listed for this step.
(2) 6-Hydroxynicotinate <=> 2,5-Dihydroxypyridine. Reaction R08764. No gene is listed for this step.
(3) 2,5-Dihydroxypyridine <=> N-Formylmaleamic acid. 2,5-Dihydroxypyridine + Oxygen <=> N-Formylmaleamic acid (R09125, EC 1.13.11.9). Catalysed by 2,5-dihydroxypyridine 5,6-dioxygenase: XF36_05315.
